Cardiolipin Biosynthesis CL(18:1(9Z)/20:4(5Z,8Z,11Z,14Z)/16:1(9Z)/18:2(9Z,11Z)) (SMP0293008, PW298633)

Organism: Mus musculus
Category: Metabolite Pathway / Metabolic
Propagated by homology from PW217262

Summary:
Cardiolipin (CL) is an important component of the inner mitochondrial membrane where it constitutes about 20% of the total lipid composition. It is essential for the optimal function of numerous enzymes that are involved in mitochondrial energy metabolism (Wikipedia). Cardiolipin biosynthesis occurs mainly in the mitochondria, but there also exists an alternative synthesis route for CDP-diacylglycerol that takes place in the endoplasmic reticulum. This second route may supplement this pathway. All membrane-localized enzymes are coloured dark green in the image. First, dihydroxyacetone phosphate (or glycerone phosphate) from glycolysis is used by the cytosolic enzyme glycerol-3-phosphate dehydrogenase [NAD(+)] to synthesize sn-glycerol 3-phosphate. Second, the mitochondrial outer membrane enzyme glycerol-3-phosphate acyltransferase esterifies an acyl-group to the sn-1 position of sn-glycerol 3-phosphate to form 1-acyl-sn-glycerol 3-phosphate (lysophosphatidic acid or LPA). Third, the enzyme 1-acyl-sn-glycerol-3-phosphate acyltransferase converts LPA into phosphatidic acid (PA or 1,2-diacyl-sn-glycerol 3-phosphate) by esterifying an acyl-group to the sn-2 position of the glycerol backbone. PA is then transferred to the inner mitochondrial membrane to continue cardiolipin synthesis. Fourth, magnesium-dependent phosphatidate cytidylyltransferase catalyzes the conversion of PA into CDP-diacylglycerol. Fifth, CDP-diacylglycerol--glycerol-3-phosphate 3-phosphatidyltransferase synthesizes phosphatidylglycerophosphate (PGP). Sixth, phosphatidylglycerophosphatase and protein-tyrosine phosphatase dephosphorylates PGP to form phosphatidylglycerol (PG). Last, cardiolipin synthase catalyzes the synthesis of cardiolipin by transferring a phosphatidyl group from a second CDP-diacylglycerol to PG. It requires a divalent metal cation cofactor.

Proteins:
Glycerol-3-phosphate dehydrogenase [NAD(+)], cytoplasmic (Gpd1, P13707); Glycerol-3-phosphate dehydrogenase [NAD(+)], cytoplasmic (Gpd1, Q5DTS5); 1-Acyl-sn-glycerol-3-phosphate acyltransferase epsilon (Agpat5, Q9D1E8); 1-acyl-sn-glycerol-3-phosphate acyltransferase epsilon (Agpat5, Q8CGN6); Phosphatidate cytidylyltransferase 2 (Cds2, Q99L43); Phosphatidate cytidylyltransferase 2 (Cds2, Q6NSU1); CDP-diacylglycerol--glycerol-3-phosphate 3-phosphatidyltransferase, mitochondrial (Pgs1, Q8BHF7); CDP-diacylglycerol--glycerol-3-phosphate 3-phosphatidyltransferase, mitochondrial (Pgs1, Q8R4R7); Phosphatidylglycerophosphatase and protein-tyrosine phosphatase 1 (Ptpmt1, Q66GT5); Phosphatidylglycerophosphatase and protein-tyrosine phosphatase 1 (Ptpmt1, Q9D622); Glycerol-3-phosphate acyltransferase

Genes in the diagram:
Gpam

Metabolites:
Arachidonyl-CoA; CDP-DG(18:1(9Z)/20:4(5Z,8Z,11Z,14Z)); Coenzyme A; Cytidine monophosphate; Cytidine triphosphate; Dihydroxyacetone phosphate; Glycerol 3-phosphate; Hydrogen Ion; LysoPA(18:1(9Z)/0:0); NAD; NADH; Oleoyl-CoA; PA(18:1(9Z)/20:4(5Z,8Z,11Z,14Z)); PG(16:0/16:0); PGP(18:1(9Z)/20:4(5Z,8Z,11Z,14Z)); Phosphate; Pyrophosphate; Water

Reactions among these elements:
1. Dihydroxyacetone phosphate + NADH => Glycerol 3-phosphate + NAD; catalysed by Glycerol-3-phosphate dehydrogenase [NAD(+)], cytoplasmic (Gpd1)
2. Oleoyl-CoA + Glycerol 3-phosphate => Coenzyme A + LysoPA(18:1(9Z)/0:0); catalysed by Glycerol-3-phosphate acyltransferase (Gpam), glycerol-3-phosphate acyltransferase
3. LysoPA(18:1(9Z)/0:0) + Arachidonyl-CoA => PA(18:1(9Z)/20:4(5Z,8Z,11Z,14Z)) + Coenzyme A; catalysed by 1-Acyl-sn-glycerol-3-phosphate acyltransferase epsilon (Agpat5)
4. Cytidine triphosphate + PA(18:1(9Z)/20:4(5Z,8Z,11Z,14Z)) => Pyrophosphate + CDP-DG(18:1(9Z)/20:4(5Z,8Z,11Z,14Z)); catalysed by Phosphatidate cytidylyltransferase 2 (Cds2)
5. CDP-DG(18:1(9Z)/20:4(5Z,8Z,11Z,14Z)) + Glycerol 3-phosphate => PGP(18:1(9Z)/20:4(5Z,8Z,11Z,14Z)) + Cytidine monophosphate; catalysed by CDP-diacylglycerol--glycerol-3-phosphate 3-phosphatidyltransferase, mitochondrial (Pgs1)

References:
PMID 3027100, PMID 3755721, PMID 3015943, PMID 1721057, PMID 16682971, PMID 16141072